One subsystem of AGORA2 Salmonella enterica subsp enterica serovar Agona str SH11G1113, a genome-scale metabolic model of Salmonella enterica subsp enterica serovar Agona str SH11G1113, version 2.01: 24 reactions and 18 genes.

1. oxidoreductase, EC 1.14.13.-
   2-Octaprenyl-3-methyl-6-methoxy-1,4-benzoquinone + Nicotinamide adenine dinucleotide phosphate - reduced + O2 => Water + Nicotinamide adenine dinucleotide phosphate + 2-Octaprenyl-3-methyl-5-hydroxy-6-methoxy-1,4-benzoquinone  (cytosol)
   Genes: 1263410.4.929_16.peg
   MetaNetX MNXR60025

2. 3-demethylubiquinone-9 3-o-methyltransferase, EC 2.1.1.64
   S-Adenosyl-L-methionine + 2-Octaprenyl-3-methyl-5-hydroxy-6-methoxy-1,4-benzoquinone <=> S-Adenosyl-L-homocysteine + Ubiquinone-8  (cytosol)
   Genes: 1263410.4.365_11.peg or 1263410.4.365_11.peg or 1263410.4.4663_11.peg or 1263410.4.4663_11.peg
   MetaNetX MNXR85363

3. S-adenosylmethione:2-demthylmenaquinone methyltransferase (menaquinone 8)
   2-Demethylmenaquinone 8 + S-Adenosyl-L-methionine <=> S-Adenosyl-L-homocysteine + proton + Menaquinone 8  (cytosol)
   Genes: 1263410.4.1511.peg
   MetaNetX MNXR68360

4. S-adenosylmethione:2-demthylmenaquinole methyltransferase (menaquinone 8), EC 2.1.1.163
   2-Demethylmenaquinol 8 + S-Adenosyl-L-methionine => S-Adenosyl-L-homocysteine + proton + Menaquinol 8  (cytosol)
   MetaNetX MNXR710

5. Chorismate pyruvate lyase, EC 4.1.3.40
   chorismate => 4-hydroxybenzoate + Pyruvate  (cytosol)
   Genes: 1263410.4.2070_1.peg
   MetaNetX MNXR1161

6. Hydroxybenzoate octaprenyltransferase, EC 2.5.1.39
   4-hydroxybenzoate + all-trans-Octaprenyl diphosphate => 3-Octaprenyl-4-hydroxybenzoate + Diphosphate  (cytosol)
   Genes: 1263410.4.2069_4.peg
   MetaNetX MNXR55621

7. Octaprenyl-hydroxybenzoate decarboxylase, EC 4.1.1.-
   3-Octaprenyl-4-hydroxybenzoate + proton => 2-Octaprenylphenol + Carbon dioxide  (cytosol)
   Genes: 1263410.4.1503_6.peg
   MetaNetX MNXR3978

8. R04987, EC 1.14.13.-
   2-Octaprenylphenol + proton + Nicotinamide adenine dinucleotide phosphate - reduced + O2 => 2-Octaprenyl-6-hydroxyphenol + Water + Nicotinamide adenine dinucleotide phosphate  (cytosol)
   Genes: 1263410.4.2829.peg
   MetaNetX MNXR15867

9. 2-octaprenyl-6-hydroxyphenol methylase, EC 2.1.1.222, 2.1.1.64
   2-Octaprenyl-6-hydroxyphenol + S-Adenosyl-L-methionine => 2-Octaprenyl-6-methoxyphenol + S-Adenosyl-L-homocysteine + proton  (cytosol)
   Genes: 1263410.4.365_11.peg or 1263410.4.365_11.peg or 1263410.4.4663_11.peg or 1263410.4.4663_11.peg
   MetaNetX MNXR3953

10. 2-octaprenyl-6-methoxyphenol hydroxylase, EC 1.14.13.-
   2-Octaprenyl-6-methoxyphenol + O2 => 2-Octaprenyl-6-methoxy-1,4-benzoquinone + Water  (cytosol)
   Genes: 1263410.4.2826.peg
   MetaNetX MNXR80794

11. 2-octaprenyl-6-methoxyphenol hydroxylase (anaerobic), EC 1.14.13.-
   2-Octaprenyl-6-methoxyphenol + 2 ATP + 3 Water + Nicotinamide adenine dinucleotide => 2-Octaprenyl-6-methoxy-1,4-benzoquinol + 2 ADP + 3 proton + Nicotinamide adenine dinucleotide - reduced + 2 hydrogenphosphate  (cytosol)

12. 2-Octaprenyl-6-methoxy-benzoquinol methylase, EC 2.1.1.201
   2-Octaprenyl-6-methoxy-1,4-benzoquinol + S-Adenosyl-L-methionine => 2-Octaprenyl-3-methyl-6-methoxy- 1,4-benzoquinol + S-Adenosyl-L-homocysteine + proton  (cytosol)
   MetaNetX MNXR69584

13. 2-Octaprenyl-3-methyl-6-methoxy-1,4-benzoquinol hydroxylase (anaerobic), EC 1.14.13.-
   2-Octaprenyl-3-methyl-6-methoxy- 1,4-benzoquinol + 2 ATP + 3 Water + Nicotinamide adenine dinucleotide => 2-Octaprenyl-3-methyl-5-hydroxy-6-methoxy-1,4-benzoquinol + 2 ADP + 3 proton + Nicotinamide adenine dinucleotide - reduced + 2 hydrogenphosphate  (cytosol)
   MetaNetX MNXR69587

14. 3-Dimethylubiquinonol 3-methyltransferase, EC 2.1.1.64
   2-Octaprenyl-3-methyl-5-hydroxy-6-methoxy-1,4-benzoquinol + S-Adenosyl-L-methionine => S-Adenosyl-L-homocysteine + proton + Ubiquinol-8  (cytosol)
   MetaNetX MNXR1632

15. 2-Octaprenylphenol hydroxylase (anaerobic)
   2-Octaprenylphenol + 2 ATP + 3 Water + Nicotinamide adenine dinucleotide => 2-Octaprenyl-6-hydroxyphenol + 2 ADP + 3 proton + Nicotinamide adenine dinucleotide - reduced + 2 hydrogenphosphate  (cytosol)
   MetaNetX MNXR3981

16. isochorismate synthase, EC 5.4.99.6
   chorismate <=> Isochorismate  (cytosol)
   Genes: 1263410.4.331.peg
   MetaNetX MNXR3070

17. 2-succinyl-5-enolpyruvyl-6-hydroxy-3-cyclohexene-1-carboxylic-acid synthase, EC 2.2.1.9
   2-Oxoglutarate + proton + Isochorismate => 2-Succinyl-5-enolpyruvyl-6-hydroxy-3-cyclohexene-1-carboxylate + Carbon dioxide  (cytosol)
   Genes: 1263410.4.332.peg
   MetaNetX MNXR57284

18. 2-succinyl-6-hydroxy-2,4-cyclohexadiene-1-carboxylate synthase, EC 4.2.99.20
   2-Succinyl-5-enolpyruvyl-6-hydroxy-3-cyclohexene-1-carboxylate => 2-Succinyl-6-hydroxy-2,4-cyclohexadiene-1-carboxylate + Pyruvate  (cytosol)
   Genes: 1263410.4.333.peg
   MetaNetX MNXR57288

19. O-succinylbenzoate-CoA synthase, EC 4.2.1.-
   2-Succinyl-6-hydroxy-2,4-cyclohexadiene-1-carboxylate => Water + o-Succinylbenzoate  (cytosol)
   Genes: 1263410.4.335.peg
   MetaNetX MNXR4945

20. o-succinylbenzoate-CoA ligase, EC 6.2.1.26
   ATP + Coenzyme A + o-Succinylbenzoate => AMP + Diphosphate + O-Succinylbenzoyl-CoA  (cytosol)
   Genes: 1263410.4.336.peg
   MetaNetX MNXR4944

21. 1,4-dihydroxy-2-naphthoyl-CoA synthase
   proton + O-Succinylbenzoyl-CoA => 1,4-Dihydroxy-2-naphthoyl-CoA + Water  (cytosol)
   Genes: F434_RS26235

22. 1,4-dihydroxy-2-naphthoyl-CoA hydrolase
   1,4-Dihydroxy-2-naphthoyl-CoA + Water => Coenzyme A + 1,4-Dihydroxy-2-naphthoate + proton  (cytosol)
   Genes: 1263410.4.4107.peg

23. 1,4-dihydroxy-2-naphthoate octaprenyltransferase
   1,4-Dihydroxy-2-naphthoate + all-trans-Octaprenyl diphosphate => 2-Demethylmenaquinone 8 + Carbon dioxide + proton + Diphosphate  (cytosol)
   Genes: 1263410.4.2970.peg

24. naphthoate synthase, EC 4.1.3.36
   O-Succinylbenzoyl-CoA => Coenzyme A + 1,4-Dihydroxy-2-naphthoate  (cytosol)
   Genes: 1263410.4.334.peg
   MetaNetX MNXR3857

Genes: 1263410.4.929_16.peg, 1263410.4.2826.peg, 1263410.4.1511.peg, 1263410.4.2070_1.peg, 1263410.4.2970.peg, F434_RS26235, 1263410.4.365_11.peg, 1263410.4.4663_11.peg, 1263410.4.2069_4.peg, 1263410.4.331.peg, 1263410.4.4107.peg, 1263410.4.2829.peg, 1263410.4.334.peg, 1263410.4.1503_6.peg, 1263410.4.332.peg, 1263410.4.333.peg, 1263410.4.336.peg, 1263410.4.335.peg

Subsystem: Ubiquinone and other terpenoid-quinone biosynthesis